One subsystem of reconC (resendislab/Modeling_Heterogeneity_Cancer_Metabolism_MICOM), a genome-scale metabolic model of Homo sapiens: 7 reactions and 3 genes.

reaction | equation | compartment | EC | gene rule | PMID
L-lysine oxidase, peroxisomal | dioxygen + water + L-lysinium(1+) -> hydrogen peroxide + ammonium + 6-amino-2-oxohexanoic acid | peroxisome | 1.4.3.14 | - | 10485319, 10772957, 6811962
PPD2CSPp | 6-amino-2-oxohexanoic acid -> 1-piperideine-2-carboxylate + water | peroxisome | - | - | 10485319, 10772957
delta1-piperideine-2-carboxylate reductase, perixosomal | 1-piperideine-2-carboxylate + proton + NADH(2-) -> L-pipecolic acid + NAD(1-) | peroxisome | 1.5.1.1, 1.5.1.21 | - | 10485319, 10772957
L-pipecolate oxidase, peroxisomal | L-pipecolic acid + dioxygen -> proton + hydrogen peroxide + 1-piperideine-6-carboxylate | peroxisome | 1.5.3.7 | PIPOX | 10772957
RE1254 | water + proton + 1-piperideine-6-carboxylate <-> L-allysine | cytoplasm | 1.14.17.1 | - | 3443096, 7759508, 9763470
L-2-Aminoadipate-6-semialdehyde:NAD+ 6-oxidoreductase Lysine degradation EC:1.2.1.31 | water + NAD(1-) + L-allysine -> 2 proton + L-2-aminoadipate(1-) + NADH(2-) | cytoplasm | 1.2.1.31 | ALDH7A1 | 2160277
2-aminoadipate transaminase, irreversible | L-2-aminoadipate(1-) + 2-oxoglutarate(2-) <-> 2-oxoadipate(2-) + L-glutamate(1-) | cytoplasm | 2.6.1.39 | AADAT | 12126930

Subsystem: Lysine metabolism